Cardiolipin Biosynthesis CL(i-13:0/a-21:0/i-18:0/i-22:0) (SMP0056466, PW057384)

Organism: Homo sapiens
Category: Disease

Description
Cardiolipin (CL) is an important component of the inner mitochondrial membrane where it constitutes about 20% of the total lipid composition. It is essential for the optimal function of numerous enzymes that are involved in mitochondrial energy metabolism. (Wikipedia) Cardiolipin biosynthesis occurs mainly in the mitochondria, but there also exists an alternative synthesis route for CDP-diacylglycerol that takes place in the endoplasmic reticulum. This second route may supplement this pathway. All membrane-localized enzymes are coloured dark green in the image. First, dihydroxyacetone phosphate (or glycerone phosphate) from glycolysis is used by the cytosolic enzyme glycerol-3-phosphate dehydrogenase [NAD(+)] to synthesize sn-glycerol 3-phosphate. Second, the mitochondrial outer membrane enzyme glycerol-3-phosphate acyltransferase esterifies an acyl-group to the sn-1 position of sn-glycerol 3-phosphate to form 1-acyl-sn-glycerol 3-phosphate (lysophosphatidic acid or LPA). Third, the enzyme 1-acyl-sn-glycerol-3-phosphate acyltransferase converts LPA into phosphatidic acid (PA or 1,2-diacyl-sn-glycerol 3-phosphate) by esterifying an acyl-group to the sn-2 position of the glycerol backbone. PA is then transferred to the inner mitochondrial membrane to continue cardiolipin synthesis. Fourth, magnesium-dependent phosphatidate cytidylyltransferase catalyzes the conversion of PA into CDP-diacylglycerol. Fifth, CDP-diacylglycerol--glycerol-3-phosphate 3-phosphatidyltransferase synthesizes phosphatidylglycerophosphate (PGP). Sixth, phosphatidylglycerophosphatase and protein-tyrosine phosphatase dephosphorylates PGP to form phosphatidylglycerol (PG). Last, cardiolipin synthase catalyzes the synthesis of cardiolipin by transferring a phosphatidyl group from a second CDP-diacylglycerol to PG. It requires a divalent metal cation cofactor. Newly synthesized cardiolipins undergo remodeling, a process carried out by the enzyme tafazzin. A mutated tafazzin gene disrupts this post-synthetic remodeling and causes Barth syndrome (BTHS), an X-linked human disease (PMID: 16973164). BTHS patients seem to lack acyl specificity and consequently, many potential cardiolipin species can exist (PMID: 16226238).

Steps
1. NADH + Dihydroxyacetone phosphate + Hydrogen Ion => NAD + Glycerol 3-phosphate; catalyst: Glycerol-3-phosphate dehydrogenase [NAD(+)], cytoplasmic (GPD1)
2. Isotridecanoyl-CoA + Glycerol 3-phosphate => Coenzyme A + LPA(i-13:0/0:0); catalyst: Glycerol-3-phosphate acyltransferase 1, mitochondrial (GPAM)
3. LPA(i-13:0/0:0) + Anteisoheneicosanoyl-CoA => Coenzyme A + PA(i-13:0/a-21:0); catalyst: 1-acyl-sn-glycerol-3-phosphate acyltransferase epsilon (AGPAT5)
4. Cytidine triphosphate + PA(i-13:0/a-21:0) => Pyrophosphate + CDP-DG(i-13:0/a-21:0); catalyst: Phosphatidate cytidylyltransferase 2 (CDS2); EC 2.7.7.41
5. CDP-DG(i-13:0/a-21:0) + Glycerol 3-phosphate => Cytidine monophosphate + PGP(i-13:0/a-21:0); catalyst: CDP-diacylglycerol--glycerol-3-phosphate 3-phosphatidyltransferase, mitochondrial (PGS1); EC 2.7.8.5
6. PGP(i-13:0/a-21:0) + Water => PG(i-13:0/a-21:0) + Phosphate; catalyst: Phosphatidylglycerophosphatase and protein-tyrosine phosphatase 1 (PTPMT1)
7. CDP-DG(i-18:0/i-22:0) + PG(i-13:0/a-21:0) => Cytidine monophosphate + CL(i-13:0/a-21:0/i-18:0/i-22:0); catalyst: Cardiolipin synthase (CRLS1)

Linked pathways
Glycolysis via Dihydroxyacetone phosphate

Proteins
Phosphatidate cytidylyltransferase 2 (CDS2, O95674); Cardiolipin synthase (CRLS1, Q9UJA2); CDP-diacylglycerol--glycerol-3-phosphate 3-phosphatidyltransferase, mitochondrial (PGS1, Q32NB8); Glycerol-3-phosphate acyltransferase 1, mitochondrial (GPAM, Q9HCL2); Glycerol-3-phosphate dehydrogenase [NAD(+)], cytoplasmic (GPD1, P21695); Phosphatidylglycerophosphatase and protein-tyrosine phosphatase 1 (PTPMT1, Q8WUK0); 1-acyl-sn-glycerol-3-phosphate acyltransferase epsilon (AGPAT5, Q9NUQ2)

Metabolites
Anteisoheneicosanoyl-CoA; CDP-DG(i-13:0/a-21:0); CDP-DG(i-18:0/i-22:0); CL(i-13:0/a-21:0/i-18:0/i-22:0); Coenzyme A; Cytidine monophosphate; Cytidine triphosphate; Dihydroxyacetone phosphate; Glycerol 3-phosphate; Hydrogen Ion; Isotridecanoyl-CoA; LPA(i-13:0/0:0); NAD; NADH; PA(i-13:0/a-21:0); PG(i-13:0/a-21:0); PGP(i-13:0/a-21:0); Phosphate; Pyrophosphate; Water

References
PMID 16678169, PMID 21173190, PMID 22409430, PMID 18238778, PMID 16460752, PMID 24549054, PMID 7772607, PMID 14702039, PMID 17974005